Reactions with no subsystem in an organism or community that the file does not name
Subsystem of SRR9220302.asm1 (Gibbons-Lab/2021_microbiome_course_data), a genome-scale metabolic model of an organism or community that the file does not name. It holds 47 reactions and 28 genes.

reaction | equation | compartment | EC | gene rule | PMID
Aryl alcohol dehydrogenase | NADH + Phenylacetaldehyde <=> NAD+ + Phenylethyl alcohol | cytosol | - | - | -
Phosphomethylpyrimidine synthase | 5-amino-1-(5-phospho-D-ribosyl)imidazole + S-Adenosyl-L-methionine => 4-Amino-2-methyl-5-phosphomethylpyrimidine + Carbon monoxide + 5'-Deoxyadenosine + Formate + H+ + L-Methionine | cytosol | - | k141_42_16 | -
4-amino-5-hydroxymethyl-2-methylpyrimidine 5-phosphotransferase (ATP) | 4-Amino-2-methyl-5-phosphomethylpyrimidine + ATP => 2-Methyl-4-amino-5-hydroxymethylpyrimidine diphosphate + ADP + H+ | cytosol | - | - | -
Biomass reaction | 0.000223 10-Formyltetrahydrofolate + 0.513689 L-Alanine + 0.000223 S-Adenosyl-L-methionine + 0.295792 L-Arginine + 0.241055 L-Asparagine + 0.241055 L-Aspartate + 54.1248 ATP + 0.005205 Calcium + 0.005205 Chloride + 0.000576 CoA + 0.0001 Co2+ + 0.133508 CTP + 0.000709 Copper + 0.09158 L-Cysteine + 0.026166 DATP + 0.027017 DCTP + 0.027017 DGTP + 0.026166 DTTP + 0.000223 FAD + 0.006715 Fe2+ + 0.007808 Iron (Fe3+) + 0.26316 L-Glutamine + 0.26316 L-Glutamate + 0.612638 Glycine + 0.215096 GTP + 48.6015 H2O + 0.094738 L-Histidine + 0.290529 L-Isoleucine + 0.195193 Potassium + 0.450531 L-Leucine + 0.343161 L-Lysine + 0.153686 L-Methionine + 0.008675 Magnesium + 0.000223 5,10-Methylenetetrahydrofolate + 0.000691 Manganese + 0.0001 Menaquinol 8 + 0.001831 NAD+ + 0.000447 NADP+ + 0.185265 L-Phenylalanine + 0.221055 L-Proline + 0.000223 Pyridoxal 5'-phosphate + 0.000223 Riboflavin C17H20N4O6 + 0.215792 L-Serine + 0.004338 Sulfate + 0.000223 5,6,7,8-Tetrahydrofolate + 0.000223 Thiamine diphosphate + 0.253687 L-Threonine + 0.056843 L-Tryptophan + 0.137896 L-Tyrosine + 0.1 Undecaprenyl-diphospho-N-acetylmuramoyl-(N-acetylglucosamine)-L-ala-D-glu-meso-2,6-diaminopimeloyl-D-ala-D-ala + 0.144104 UTP + 0.423162 L-Valine + 0.000341 Zinc => 53.95 ADP + 53.95 H+ + 53.9457 Phosphate + 0.773903 Diphosphate | cytosol | - | - | -
Phosphoribosylaminoimidazole carboxylase | 5-amino-1-(5-phospho-D-ribosyl)imidazole + ATP + CO2 + H2O => 5-Carboxyamino-1-(5-phospho-D-ribosyl)imidazole + ADP + 2 H+ + Phosphate | cytosol | - | k141_59_22 | -
Phosphoribosylaminoimidazole carboxymutase | 5-Carboxyamino-1-(5-phospho-D-ribosyl)imidazole => 5-amino-1-(5-phospho-D-ribosyl)imidazole-4-carboxylate | cytosol | - | k141_59_21 | -
Alcohol dehydrogenase  forward rxn  ethanol   acetaldehyde | Ethanol + Pyrroloquinoline-quinone => Acetaldehyde + Reduced pyrroloquinoline-quinone | periplasm | - | - | -
Anthranilate synthase (NH3) | Chorismate + Ammonia => Anthranilate + H2O + Pyruvate | cytosol | - | k141_25_20 and k141_6_15 | -
Pyruvate acetaldehydetransferase (decarboxylating) | 2 H+ + Pyruvate + Thiamine diphosphate => 2-(alpha-Hydroxyethyl)thiamine diphosphate + CO2 | cytosol | - | k141_56_131 and k141_56_132 | -
2-aceto-2-hydroxybutanoate synthase | 2-(alpha-Hydroxyethyl)thiamine diphosphate + 2-Oxobutanoate => (S)-2-Aceto-2-hydroxybutanoate + H+ + Thiamine diphosphate | cytosol | - | k141_56_131 and k141_56_132 | -
PDC | 2-(alpha-Hydroxyethyl)thiamine diphosphate <=> Acetaldehyde + Thiamine diphosphate | cytosol | - | - | -
Acetolactate synthase | 2-(alpha-Hydroxyethyl)thiamine diphosphate + Pyruvate => (S)-2-Acetolactate + H+ + Thiamine diphosphate | cytosol | - | k141_56_131 and k141_56_132 | -
L-asparaginase | L-Asparagine + H2O => L-Aspartate + H+ + Ammonia | cytosol | - | k141_59_9 | -
L-aspartate oxidase (deaminating; oxaloacetate) | L-Aspartate + H2O + O2 => Hydrogen peroxide + H+ + Ammonia + Oxaloacetate | cytosol | - | k141_39_94 | -
Creatinine amidohydrolase | Creatinine + H2O => Creatine cytosol | cytosol | 3.5.2.10 | k141_42_118 | -
CTP synthase (NH3) | ATP + Ammonia + UTP => ADP + CTP + H+ + Phosphate | cytosol | - | k141_46_97 | -
Cysteine lyase (nadph) | L-Cysteine + H+ + NADPH => L-Alanine + Hydrogen sulfide + NADP+ | cytosol | - | k141_46_102 | -
FGFT | N2-Formyl-N1-(5-phospho-D-ribosyl)glycinamide + 2 H+ + 5,6,7,8-Tetrahydrofolate => N1-(5-Phospho-D-ribosyl)glycinamide + H2O + 5,10-Methenyltetrahydrofolate | cytosol | - | k141_59_48 | -
Flavodoxin reductase (NADPH) | Flavodoxin (oxidized) - obsolete + H+ + NADPH => Flavodoxin (reduced) - obsolete + NADP+ | cytosol | 1.19.1.1 | - | -
Aldose 1 epimerase | D-Galactose <=> Alpha D galactose | cytosol | - | - | -
Galactokinase | Alpha D galactose + ATP => ADP + Alpha-D-Galactose 1-phosphate + H+ | cytosol | - | k141_73_42 | -
Glutamine synthetase | ATP + L-Glutamate + Ammonia => ADP + L-Glutamine + Phosphate | cytosol | - | k141_59_75 | -
Glutamyl tRNA synthetase | ATP + L-Glutamate + TRNA (Glu) => AMP + L-Glutamyl-tRNA(Glu) + Diphosphate | cytosol | - | k141_53_71 | -
Glycine oxidase | Glycine + H2O + O2 => Glyoxylate + Hydrogen peroxide + H+ + Ammonia | cytosol | - | k141_59_96 | -
Glutaredoxin reductase | Glutaredoxin (oxidized) + 2 Reduced glutathione => Glutaredoxin (reduced) + Oxidized glutathione | cytosol | 1.8.4.2 | - | -
Carboxylic acid dissociation | H+ + Bicarbonate <=> Carbonic acid | cytosol | - | none (spontaneous) | -
Histidinol dehydrogenase | L-Histidinol + NAD+ => 2 H+ + L-Histidinal + NADH | cytosol | - | k141_39_4 | -
Histidinal dehydrogenase | H2O + L-Histidinal + NAD+ => H+ + L-Histidine + NADH | cytosol | - | k141_39_4 | -
Hydroxymethylbilane synthase | H2O + 4 Porphobilinogen => 4 H+ + Hydroxymethylbilane + 4 Ammonia | cytosol | - | - | -
2C-methyl-D-erythritol 2,4 cyclodiphosphate dehydratase (FRDX) | 2-C-methyl-D-erythritol 2,4-cyclodiphosphate + 2 Reduced ferredoxin + H+ => 2 Oxidized ferredoxin + 1-hydroxy-2-methyl-2-(E)-butenyl 4-diphosphate + H2O | cytosol | - | k141_42_32 | -
NADH peroxidase | Hydrogen peroxide + H+ + NADH => 2 H2O + NAD+ | cytosol | 1.11.1.1 | k141_22_25 or k141_69_1 or (k141_65_1 and k141_69_1) | -
NADH oxidase | H+ + NADH + O2 => Hydrogen peroxide + NAD+ | cytosol | 1.6.3.1, 1.6.3.3 | k141_22_25 | -
Prenyl transferase | Farnesyl diphosphate + 4 Isopentenyl diphosphate => All-trans-Heptaprenyl diphosphate + 4 Diphosphate | cytosol | - | k141_11_34 | -
L-threonine deaminase | L-Threonine => 2-Oxobutanoate + H+ + Ammonia | cytosol | - | k141_49_22 | -
Tryptophan synthase | C'-(3-Indolyl)-glycerol 3-phosphate => Glyceraldehyde 3-phosphate + Indole | cytosol | - | k141_62_5 and k141_62_6 | -
Tryptophan synthase | Indole + L-Serine <=> H2O + L-Tryptophan | cytosol | - | k141_62_5 and k141_62_6 | -
Aromatic amino acid aminotransferase phenylalanine | Indolepyruvate + L-Phenylalanine <=> Phenylpyruvate + L-Tryptophan | cytosol | - | k141_69_14 | -
Aromatic amino acid aminotransferase phenylalanine | 4-Methyl-2-oxopentanoate + L-Phenylalanine <=> L-Leucine + Phenylpyruvate | cytosol | - | k141_69_14 | -
Aromatic amino acid aminotransferase tryptophan | 4-Methyl-2-oxopentanoate + L-Tryptophan <=> Indolepyruvate + L-Leucine | cytosol | - | k141_69_14 | -
Aromatic amino acid aminotransferase tryptophan | (S)-3-Methyl-2-oxopentanoate + L-Tryptophan <=> L-Isoleucine + Indolepyruvate | cytosol | - | k141_69_14 | -
Aromatic amino acid aminotransferase phenylalanine | (S)-3-Methyl-2-oxopentanoate + L-Phenylalanine <=> L-Isoleucine + Phenylpyruvate | cytosol | - | k141_69_14 | -
Aromatic amino acid aminotransferase tyrosine | (S)-3-Methyl-2-oxopentanoate + L-Tyrosine <=> 3-(4-Hydroxyphenyl)pyruvate + L-Isoleucine | cytosol | - | k141_69_14 | -
Aromatic amino acid aminotransferase tyrosine | 4-Methyl-2-oxopentanoate + L-Tyrosine <=> 3-(4-Hydroxyphenyl)pyruvate + L-Leucine | cytosol | - | k141_69_14 | -
Aromatic amino acid aminotransferase tyrosine | Phenylpyruvate + L-Tyrosine <=> 3-(4-Hydroxyphenyl)pyruvate + L-Phenylalanine | cytosol | - | k141_69_14 | -
Aromatic amino acid aminotransferase tyrosine | Indolepyruvate + L-Tyrosine <=> 3-(4-Hydroxyphenyl)pyruvate + L-Tryptophan | cytosol | - | k141_69_14 | -
L-phenylalanine oxidoreductase (decarboxylating) | O2 + L-Phenylalanine => CO2 + H2O + 2 Phenylacetamide | cytosol | - | - | -
Amidase | H2O + 2 Phenylacetamide => H+ + Ammonia + Phenylacetic acid | cytosol | - | k141_56_18 | -

Genes: k141_56_131, k141_56_132, k141_42_16, k141_59_22, k141_59_21, k141_56_18, k141_25_20, k141_6_15, k141_59_9, k141_39_94, k141_42_118, k141_46_97, k141_46_102, k141_59_48, k141_73_42, k141_59_75, k141_53_71, k141_59_96, k141_39_4, k141_42_32, k141_22_25, k141_69_1, k141_65_1, k141_11_34, k141_49_22, k141_62_5, k141_62_6, k141_69_14